A KEGG organism pathway
Organism: Terrisporobacter vanillatitrophus (Prokaryotes > Bacteria > Clostridia > Terrisporobacter)
Derived from the reference map by orthology, which does not show that the pathway is active here.
Only part of this genome's gene assignments is listed here.

Reaction sequence 1:
1. L-Aspartate => 4-Phospho-L-aspartate. ATP + L-Aspartate <=> ADP + 4-Phospho-L-aspartate (R00480, EC 2.7.2.4). Catalysed by aspartate kinase: lysC_1 (TVTCOM_20190), lysC_2 (TVTCOM_27000).
2. 4-Phospho-L-aspartate => L-Aspartate 4-semialdehyde. L-Aspartate 4-semialdehyde + Orthophosphate + NADP+ <=> 4-Phospho-L-aspartate + NADPH + H+ (R02291, EC 1.2.1.11). Catalysed by aspartate-semialdehyde dehydrogenase: asd2 (TVTCOM_04220), asd (TVTCOM_27680).
3. L-Aspartate 4-semialdehyde => (2S,4S)-4-Hydroxy-2,3,4,5-tetrahydrodipicolinate. L-Aspartate 4-semialdehyde + Pyruvate <=> (2S,4S)-4-Hydroxy-2,3,4,5-tetrahydrodipicolinate + H2O (R10147, EC 4.3.3.7). Catalysed by 4-hydroxy-tetrahydrodipicolinate synthase: dapA_1 (TVTCOM_04210).
4. (2S,4S)-4-Hydroxy-2,3,4,5-tetrahydrodipicolinate => 2,3,4,5-Tetrahydrodipicolinate. 2,3,4,5-Tetrahydrodipicolinate + NAD+ + H2O <=> (2S,4S)-4-Hydroxy-2,3,4,5-tetrahydrodipicolinate + NADH + H+ (R04198, EC 1.17.1.8). Catalysed by 4-hydroxy-tetrahydrodipicolinate reductase: dapB_1 (TVTCOM_04200), dapB_2 (TVTCOM_17270). Alternatively: 2,3,4,5-Tetrahydrodipicolinate + NADP+ + H2O <=> (2S,4S)-4-Hydroxy-2,3,4,5-tetrahydrodipicolinate + NADPH + H+ (R04199, EC 1.17.1.8). Catalysed by 4-hydroxy-tetrahydrodipicolinate reductase: dapB_1, dapB_2.
5. 2,3,4,5-Tetrahydrodipicolinate => LL-2,6-Diaminoheptanedioate. LL-2,6-Diaminoheptanedioate + 2-Oxoglutarate <=> 2,3,4,5-Tetrahydrodipicolinate + L-Glutamate + H2O (R07613, EC 2.6.1.83). Catalysed by LL-diaminopimelate aminotransferase: dapL (TVTCOM_06070).
6. LL-2,6-Diaminoheptanedioate <=> meso-2,6-Diaminoheptanedioate (R02735, EC 5.1.1.7). Catalysed by diaminopimelate epimerase: dapF_2 (TVTCOM_29170).
7. meso-2,6-Diaminoheptanedioate => L-Lysine. meso-2,6-Diaminoheptanedioate <=> L-Lysine + CO2 (R00451, EC 4.1.1.20). Catalysed by diaminopimelate decarboxylase: lysA_1 (TVTCOM_20200), btrK (TVTCOM_24790).

Reaction sequence 2:
1. Glycerone phosphate <=> D-Glyceraldehyde 3-phosphate. D-Glyceraldehyde 3-phosphate <=> Glycerone phosphate (R01015, EC 5.3.1.1). Catalysed by triosephosphate isomerase (TIM): tpiA (TVTCOM_04640).
2. D-Glyceraldehyde 3-phosphate <=> 3-Phospho-D-glyceroyl phosphate. D-Glyceraldehyde 3-phosphate + Orthophosphate + NAD+ <=> 3-Phospho-D-glyceroyl phosphate + NADH + H+ (R01061, EC 1.2.1.12). Catalysed by glyceraldehyde 3-phosphate dehydrogenase (phosphorylating): gap_1 (TVTCOM_04620).
3. 3-Phospho-D-glyceroyl phosphate <=> 3-Phospho-D-glycerate. ATP + 3-Phospho-D-glycerate <=> ADP + 3-Phospho-D-glyceroyl phosphate (R01512, EC 2.7.2.3). Catalysed by phosphoglycerate kinase: pgk (TVTCOM_04630).
4. 3-Phospho-D-glycerate <=> 2-Phospho-D-glycerate. 2-Phospho-D-glycerate <=> 3-Phospho-D-glycerate (R01518, EC 5.4.2.12). Catalysed by 2,3-bisphosphoglycerate-independent phosphoglycerate mutase: gpmI (TVTCOM_04650).
5. 2-Phospho-D-glycerate <=> Phosphoenolpyruvate. 2-Phospho-D-glycerate <=> Phosphoenolpyruvate + H2O (R00658, EC 4.2.1.11). Catalysed by enolase 1/2/3: eno (TVTCOM_04660).
6. Phosphoenolpyruvate => Pyruvate. ATP + Pyruvate <=> ADP + Phosphoenolpyruvate (R00200, EC 2.7.1.40). Catalysed by pyruvate kinase: pyk_1 (TVTCOM_03150), pyk_2 (TVTCOM_04670).

Reaction sequence 3:
1. L-Aspartate => 4-Phospho-L-aspartate. Reaction R00480 (lysC_1, lysC_2), as in step 1 of reaction sequence 1.
2. 4-Phospho-L-aspartate => L-Aspartate 4-semialdehyde. Reaction R02291 (asd2, asd), as in step 2 of reaction sequence 1.
3. L-Aspartate 4-semialdehyde => L-Homoserine. L-Homoserine + NAD+ <=> L-Aspartate 4-semialdehyde + NADH + H+ (R01773, EC 1.1.1.3). Catalysed by homoserine dehydrogenase: hom_2 (TVTCOM_24540). Alternatively: L-Homoserine + NADP+ <=> L-Aspartate 4-semialdehyde + NADPH + H+ (R01775, EC 1.1.1.3). Catalysed by homoserine dehydrogenase: hom_2.
4. L-Homoserine => O-Phospho-L-homoserine. ATP + L-Homoserine <=> ADP + O-Phospho-L-homoserine (R01771, EC 2.7.1.39). Catalysed by homoserine kinase: thrB (TVTCOM_19760).
5. O-Phospho-L-homoserine => L-Threonine. O-Phospho-L-homoserine + H2O <=> L-Threonine + Orthophosphate (R01466, EC 4.2.3.1). Catalysed by threonine synthase: thrC (TVTCOM_19770).

Reaction sequence 4:
1. D-Fructose 6-phosphate + D-Glyceraldehyde 3-phosphate <=> D-Erythrose 4-phosphate + D-Xylulose 5-phosphate (R01067, EC 2.2.1.1). Catalysed by transketolase: aptA_1 (TVTCOM_02520), aptB_1 (TVTCOM_02530), aptB_2 (TVTCOM_38770), aptA_2 (TVTCOM_38780).
2. D-Erythrose 4-phosphate + D-Fructose 6-phosphate <=> Sedoheptulose 7-phosphate + D-Glyceraldehyde 3-phosphate. Sedoheptulose 7-phosphate + D-Glyceraldehyde 3-phosphate <=> D-Erythrose 4-phosphate + D-Fructose 6-phosphate (R08575, EC 2.2.1.2). Catalysed by transaldolase: tal_1 (TVTCOM_13940), tal_2 (TVTCOM_26280), tal_3 (TVTCOM_38760).
3. Sedoheptulose 7-phosphate + D-Glyceraldehyde 3-phosphate <=> D-Ribose 5-phosphate + D-Xylulose 5-phosphate (R01641, EC 2.2.1.1). Catalysed by transketolase: aptA_1, aptB_1, aptB_2, aptA_2.
4. D-Xylulose 5-phosphate <=> D-Ribulose 5-phosphate. D-Ribulose 5-phosphate <=> D-Xylulose 5-phosphate (R01529, EC 5.1.3.1). Catalysed by ribulose-phosphate 3-epimerase: rpe (TVTCOM_29020).
5. D-Ribulose 5-phosphate <=> D-Ribose 5-phosphate. D-Ribose 5-phosphate <=> D-Ribulose 5-phosphate (R01056, EC 5.3.1.6). Catalysed by ribose 5-phosphate isomerase B: ywlF (TVTCOM_02360).

Reaction sequence 5 (genes listed for only part of it):
1. L-Threonine => 2-Oxobutanoate. L-Threonine <=> 2-Oxobutanoate + Ammonia (R00996, EC 4.3.1.19). Catalysed by threonine dehydratase: tdcB_1 (TVTCOM_21470), tdcB_2 (TVTCOM_34920).
2. 2-Oxobutanoate => (S)-2-Aceto-2-hydroxybutanoate. Reaction R08648.
3. (S)-2-Aceto-2-hydroxybutanoate <=> (R)-3-Hydroxy-3-methyl-2-oxopentanoate (R05069, EC 1.1.1.86). Catalysed by ketol-acid reductoisomerase: ilvC (TVTCOM_10650).
4. (R)-3-Hydroxy-3-methyl-2-oxopentanoate => (R)-2,3-Dihydroxy-3-methylpentanoate. (R)-2,3-Dihydroxy-3-methylpentanoate + NADP+ <=> (R)-3-Hydroxy-3-methyl-2-oxopentanoate + NADPH + H+ (R05068, EC 1.1.1.86). Catalysed by ketol-acid reductoisomerase: ilvC.
5. (R)-2,3-Dihydroxy-3-methylpentanoate => (S)-3-Methyl-2-oxopentanoic acid. (R)-2,3-Dihydroxy-3-methylpentanoate <=> (S)-3-Methyl-2-oxopentanoic acid + H2O (R05070, EC 4.2.1.9). Catalysed by dihydroxy-acid dehydratase: ilvD (TVTCOM_22410).
6. (S)-3-Methyl-2-oxopentanoic acid <=> L-Isoleucine. L-Isoleucine + 2-Oxoglutarate <=> (S)-3-Methyl-2-oxopentanoic acid + L-Glutamate (R02199, EC 2.6.1.42). Catalysed by branched-chain amino acid aminotransferase: ilvE (TVTCOM_32430).

Reaction sequence 6:
1. Carbamoyl phosphate + L-Ornithine => L-Citrulline. Carbamoyl phosphate + L-Ornithine <=> Orthophosphate + L-Citrulline (R01398, EC 2.1.3.3). Catalysed by ornithine carbamoyltransferase: argF (TVTCOM_20250).
2. L-Citrulline + L-Aspartate => N-(L-Arginino)succinate. ATP + L-Citrulline + L-Aspartate <=> AMP + Diphosphate + N-(L-Arginino)succinate (R01954, EC 6.3.4.5). Catalysed by argininosuccinate synthase: argG (TVTCOM_21250).
3. N-(L-Arginino)succinate => L-Arginine + Fumarate. N-(L-Arginino)succinate <=> Fumarate + L-Arginine (R01086, EC 4.3.2.1). Catalysed by argininosuccinate lyase: argH (TVTCOM_31940).

Reaction sequence 7:
1. L-Serine => O-Acetyl-L-serine. L-Serine + Acetyl-CoA <=> O-Acetyl-L-serine + CoA (R00586, EC 2.3.1.30). Catalysed by serine O-acetyltransferase: cysE (TVTCOM_23860).
2. O-Acetyl-L-serine + Hydrogen sulfide => L-Cysteine. O-Acetyl-L-serine + Hydrogen sulfide <=> L-Cysteine + Acetate (R00897, EC 2.5.1.47). Catalysed by cysteine synthase: cysK (TVTCOM_23870).

Reaction sequence 8 (genes listed for only part of it):
1. Pyruvate => (S)-2-Acetolactate. Reaction R00226.
2. (S)-2-Acetolactate <=> 3-Hydroxy-3-methyl-2-oxobutanoic acid (R05071, EC 1.1.1.86). Catalysed by ketol-acid reductoisomerase: ilvC.
3. 3-Hydroxy-3-methyl-2-oxobutanoic acid => (R)-2,3-Dihydroxy-3-methylbutanoate. (R)-2,3-Dihydroxy-3-methylbutanoate + NADP+ <=> 3-Hydroxy-3-methyl-2-oxobutanoic acid + NADPH + H+ (R04440, EC 1.1.1.86). Catalysed by ketol-acid reductoisomerase: ilvC.
Alternative to steps 2-3: (S)-2-Acetolactate => (R)-2,3-Dihydroxy-3-methylbutanoate. (R)-2,3-Dihydroxy-3-methylbutanoate + NADP+ <=> (S)-2-Acetolactate + NADPH + H+ (R04439, EC 1.1.1.86). Catalysed by ketol-acid reductoisomerase: ilvC.
4. (R)-2,3-Dihydroxy-3-methylbutanoate => 3-Methyl-2-oxobutanoic acid. (R)-2,3-Dihydroxy-3-methylbutanoate <=> 3-Methyl-2-oxobutanoic acid + H2O (R04441, EC 4.2.1.9). Catalysed by dihydroxy-acid dehydratase: ilvD.
5. 3-Methyl-2-oxobutanoic acid <=> L-Valine. L-Valine + 2-Oxoglutarate <=> 3-Methyl-2-oxobutanoic acid + L-Glutamate (R01214, EC 2.6.1.42). Catalysed by branched-chain amino acid aminotransferase: ilvE.
6. New starting compound: 2-Oxobutanoate => (S)-2-Aceto-2-hydroxybutanoate. Reaction R08648.
7. (S)-2-Aceto-2-hydroxybutanoate => (R)-3-Hydroxy-3-methyl-2-oxopentanoate. Reaction R05069 (ilvC), as in step 3 of reaction sequence 5.
8. (R)-3-Hydroxy-3-methyl-2-oxopentanoate => (R)-2,3-Dihydroxy-3-methylpentanoate. Reaction R05068 (ilvC), as in step 4 of reaction sequence 5.
9. (R)-2,3-Dihydroxy-3-methylpentanoate => (S)-3-Methyl-2-oxopentanoic acid. Reaction R05070 (ilvD), as in step 5 of reaction sequence 5.
10. (S)-3-Methyl-2-oxopentanoic acid <=> L-Isoleucine. Reaction R02199 (ilvE), as in step 6 of reaction sequence 5.

Reaction sequence 9 (genes listed for only part of it):
1. L-Aspartate => 4-Phospho-L-aspartate. Reaction R00480 (lysC_1, lysC_2), as in step 1 of reaction sequence 1.
2. 4-Phospho-L-aspartate => L-Aspartate 4-semialdehyde. Reaction R02291 (asd2, asd), as in step 2 of reaction sequence 1.
3. L-Aspartate 4-semialdehyde => L-Homoserine. Reaction R01773 (hom_2), as in step 3 of reaction sequence 3. Alternatively: Reaction R01775 (hom_2), as in step 3 of reaction sequence 3.
4. L-Homoserine => O-Succinyl-L-homoserine. Succinyl-CoA + L-Homoserine <=> CoA + O-Succinyl-L-homoserine (R01777, EC 2.3.1.46). Catalysed by homoserine O-succinyltransferase/O-acetyltransferase: metAA1 (TVTCOM_29810).
5. O-Succinyl-L-homoserine => L-Cystathionine. Reaction R03260.
6. From the product of step 3: L-Homoserine => O-Phospho-L-homoserine. Reaction R01771 (thrB), as in step 4 of reaction sequence 3.
7. O-Phospho-L-homoserine => L-Cystathionine. Reaction R13363.
8. L-Cystathionine => L-Homocysteine. Reaction R01286.
9. L-Homocysteine => L-Methionine. 5-Methyltetrahydrofolate + L-Homocysteine <=> Tetrahydrofolate + L-Methionine (R00946, EC 2.1.1.13). Catalysed by 5-methyltetrahydrofolate--homocysteine methyltransferase: metH_4 (TVTCOM_38680).

Reaction sequence 10 (genes listed for only part of it):
1. Phosphoenolpyruvate + D-Erythrose 4-phosphate => 2-Dehydro-3-deoxy-D-arabino-heptonate 7-phosphate. Phosphoenolpyruvate + D-Erythrose 4-phosphate + H2O <=> 2-Dehydro-3-deoxy-D-arabino-heptonate 7-phosphate + Orthophosphate (R01826, EC 2.5.1.54). Catalysed by 3-deoxy-7-phosphoheptulonate synthase: aroF_1 (TVTCOM_17130), aroF_3 (TVTCOM_34790).
2. 2-Dehydro-3-deoxy-D-arabino-heptonate 7-phosphate => 3-Dehydroquinate. 2-Dehydro-3-deoxy-D-arabino-heptonate 7-phosphate <=> 3-Dehydroquinate + Orthophosphate (R03083, EC 4.2.3.4). Catalysed by 3-dehydroquinate synthase: aroB (TVTCOM_10880).
3. 3-Dehydroquinate => 3-Dehydroshikimate. 3-Dehydroquinate <=> 3-Dehydroshikimate + H2O (R03084, EC 4.2.1.10). Catalysed by 3-dehydroquinate dehydratase I: aroD (TVTCOM_28290).
4. 3-Dehydroshikimate => Shikimate. Shikimate + NADP+ <=> 3-Dehydroshikimate + NADPH + H+ (R02413, EC 1.1.1.25). Catalysed by shikimate dehydrogenase: aroE_3 (TVTCOM_28370).
5. Shikimate => Shikimate 3-phosphate. Reaction R02412.
6. Shikimate 3-phosphate => 5-O-(1-Carboxyvinyl)-3-phosphoshikimate. Phosphoenolpyruvate + Shikimate 3-phosphate <=> Orthophosphate + 5-O-(1-Carboxyvinyl)-3-phosphoshikimate (R03460, EC 2.5.1.19). Catalysed by 3-phosphoshikimate 1-carboxyvinyltransferase: aroA1 (TVTCOM_10890), aroA (TVTCOM_17140).
7. 5-O-(1-Carboxyvinyl)-3-phosphoshikimate => Chorismate. 5-O-(1-Carboxyvinyl)-3-phosphoshikimate <=> Chorismate + Orthophosphate (R01714, EC 4.2.3.5). Catalysed by chorismate synthase: aroC_1 (TVTCOM_10870), aroC_2 (TVTCOM_17150).

Reaction sequence 11 (genes listed for only part of it):
1. 5-Phospho-alpha-D-ribose 1-diphosphate => 1-(5-Phospho-D-ribosyl)-ATP. 1-(5-Phospho-D-ribosyl)-ATP + Diphosphate <=> ATP + 5-Phospho-alpha-D-ribose 1-diphosphate (R01071, EC 2.4.2.17). Catalysed by ATP phosphoribosyltransferase: hisG (TVTCOM_19000); ATP phosphoribosyltransferase regulatory subunit: hisZ (TVTCOM_18990).
2. 1-(5-Phospho-D-ribosyl)-ATP => Phosphoribosyl-AMP. 1-(5-Phospho-D-ribosyl)-ATP + H2O <=> Phosphoribosyl-AMP + Diphosphate (R04035, EC 3.6.1.31). Catalysed by phosphoribosyl-AMP cyclohydrolase / phosphoribosyl-ATP pyrophosphohydrolase: hisI (TVTCOM_19060).
3. Phosphoribosyl-AMP => 5-(5-Phospho-D-ribosylaminoformimino)-1-(5-phosphoribosyl)-imidazole-4-carboxamide. Phosphoribosyl-AMP + H2O <=> 5-(5-Phospho-D-ribosylaminoformimino)-1-(5-phosphoribosyl)-imidazole-4-carboxamide (R04037, EC 3.5.4.19). Catalysed by phosphoribosyl-AMP cyclohydrolase / phosphoribosyl-ATP pyrophosphohydrolase: hisI.
4. 5-(5-Phospho-D-ribosylaminoformimino)-1-(5-phosphoribosyl)-imidazole-4-carboxamide => N-(5'-Phospho-D-1'-ribulosylformimino)-5-amino-1-(5''-phospho-D-ribosyl)-4-imidazolecarboxamide. Reaction R04640.
5. N-(5'-Phospho-D-1'-ribulosylformimino)-5-amino-1-(5''-phospho-D-ribosyl)-4-imidazolecarboxamide => D-erythro-1-(Imidazol-4-yl)glycerol 3-phosphate. N-(5'-Phospho-D-1'-ribulosylformimino)-5-amino-1-(5''-phospho-D-ribosyl)-4-imidazolecarboxamide + L-Glutamine <=> D-erythro-1-(Imidazol-4-yl)glycerol 3-phosphate + 1-(5'-Phosphoribosyl)-5-amino-4-imidazolecarboxamide + L-Glutamate (R04558, EC 4.3.2.10). Catalysed by imidazole glycerol-phosphate synthase subunit HisF: hisF (TVTCOM_19050); imidazole glycerol-phosphate synthase subunit HisH: hisH (TVTCOM_19030).
6. D-erythro-1-(Imidazol-4-yl)glycerol 3-phosphate => 3-(Imidazol-4-yl)-2-oxopropyl phosphate. Reaction R03457.
7. 3-(Imidazol-4-yl)-2-oxopropyl phosphate => L-Histidinol phosphate. L-Histidinol phosphate + 2-Oxoglutarate <=> 3-(Imidazol-4-yl)-2-oxopropyl phosphate + L-Glutamate (R03243, EC 2.6.1.9). Catalysed by histidinol-phosphate aminotransferase: hisC_1 (TVTCOM_19010).
8. L-Histidinol phosphate => L-Histidinol. L-Histidinol phosphate + H2O <=> L-Histidinol + Orthophosphate (R03013, EC 3.1.3.15). Catalysed by histidinol-phosphatase (PHP family): hisK_2 (TVTCOM_09350), hisK_3 (TVTCOM_32600).
9. L-Histidinol => L-Histidinal. Reaction R03012.
10. L-Histidinal => L-Histidine. Reaction R01163.

Reaction sequence 12:
1. Chorismate <=> Prephenate (R01715, EC 5.4.99.5). Catalysed by chorismate mutase / prephenate dehydratase: pheA (TVTCOM_17160).
2. Prephenate => 3-(4-Hydroxyphenyl)pyruvate. Prephenate + NAD+ <=> 3-(4-Hydroxyphenyl)pyruvate + CO2 + NADH + H+ (R01728, EC 1.3.1.12). Catalysed by prephenate dehydrogenase: tyrC (TVTCOM_17170).
3. 3-(4-Hydroxyphenyl)pyruvate => L-Tyrosine. L-Tyrosine + 2-Oxoglutarate <=> 3-(4-Hydroxyphenyl)pyruvate + L-Glutamate (R00734, EC 2.6.1.1, 2.6.1.9). Catalysed by histidinol-phosphate aminotransferase: hisC_1; aspartate aminotransferase: dapX_1 (TVTCOM_22970).

Reaction sequence 13 (genes listed for only part of it):
1. Pyruvate => (R)-2-Methylmalate. Reaction R07399.
2. (R)-2-Methylmalate => 2-Methylmaleate. (R)-2-Methylmalate <=> 2-Methylmaleate + H2O (R03896, EC 4.2.1.35). Catalysed by 3-isopropylmalate/(R)-2-methylmalate dehydratase large subunit: dmdA (TVTCOM_24490); 3-isopropylmalate/(R)-2-methylmalate dehydratase small subunit: dmdB (TVTCOM_24480).
3. 2-Methylmaleate => D-erythro-3-Methylmalate. 2-Methylmaleate + H2O <=> D-erythro-3-Methylmalate (R03898, EC 4.2.1.35). Catalysed by 3-isopropylmalate/(R)-2-methylmalate dehydratase large subunit: dmdA; 3-isopropylmalate/(R)-2-methylmalate dehydratase small subunit: dmdB.
4. D-erythro-3-Methylmalate => 2-Oxobutanoate. 2-Oxobutanoate + CO2 + NADH + H+ <=> D-erythro-3-Methylmalate + NAD+ (R00994, EC 1.1.1.85). Catalysed by 3-isopropylmalate dehydrogenase: leuB_2 (TVTCOM_24470).

Reaction sequence 14 (genes listed for only part of it):
1. D-Ribulose 5-phosphate + Formaldehyde <=> D-arabino-Hex-3-ulose 6-phosphate. Reaction R05338.
2. D-arabino-Hex-3-ulose 6-phosphate <=> D-Fructose 6-phosphate. Reaction R05339.
3. D-Fructose 6-phosphate <=> D-Fructose 1,6-bisphosphate. ATP + D-Fructose 6-phosphate <=> ADP + D-Fructose 1,6-bisphosphate (R00756, EC 2.7.1.11). Catalysed by 6-phosphofructokinase 1: pfkA (TVTCOM_03140).
4. D-Fructose 1,6-bisphosphate <=> D-Glyceraldehyde 3-phosphate. D-Fructose 1,6-bisphosphate <=> Glycerone phosphate + D-Glyceraldehyde 3-phosphate (R01068, EC 4.1.2.13). Catalysed by fructose-bisphosphate aldolase, class II: ydjI (TVTCOM_06370), fba (TVTCOM_36850).

Further reactions:
2,3,4,5-Tetrahydrodipicolinate => N-Succinyl-2-L-amino-6-oxoheptanedioate. Succinyl-CoA + 2,3,4,5-Tetrahydrodipicolinate + H2O <=> CoA + N-Succinyl-2-L-amino-6-oxoheptanedioate (R04365, EC 2.3.1.117). Catalysed by 2,3,4,5-tetrahydropyridine-2,6-dicarboxylate N-succinyltransferase: dapH_1 (TVTCOM_04190).
L-Methionine => S-Adenosyl-L-methionine. Orthophosphate + Diphosphate + S-Adenosyl-L-methionine <=> ATP + L-Methionine + H2O (R00177, EC 2.5.1.6). Catalysed by S-adenosylmethionine synthetase: metK_1 (TVTCOM_31820), metK_2 (TVTCOM_37760).
S-Adenosyl-L-homocysteine => S-Ribosyl-L-homocysteine. S-Adenosyl-L-homocysteine + H2O <=> S-Ribosyl-L-homocysteine + Adenine (R00194, EC 3.2.2.9). Catalysed by adenosylhomocysteine nucleosidase: mtnN (TVTCOM_29290).
Indoleglycerol phosphate => L-Tryptophan. L-Serine + Indoleglycerol phosphate <=> L-Tryptophan + D-Glyceraldehyde 3-phosphate + H2O (R02722, EC 4.2.1.20). Catalysed by tryptophan synthase beta chain: trpB (TVTCOM_31540).
L-Arginine => L-Ornithine + Urea. L-Arginine + H2O <=> L-Ornithine + Urea (R00551, EC 3.5.3.1). Catalysed by arginase: arg (TVTCOM_23670).
(S)-1-Pyrroline-5-carboxylate => L-Proline. L-Proline + NADP+ <=> (S)-1-Pyrroline-5-carboxylate + NADPH + H+ (R01251, EC 1.5.1.2). Catalysed by pyrroline-5-carboxylate reductase: proC_1 (TVTCOM_13680), proC_2 (TVTCOM_23950).
O-Phospho-L-serine => L-Serine. O-Phospho-L-serine + H2O <=> L-Serine + Orthophosphate (R00582, EC 3.1.3.3). Catalysed by phosphoserine phosphatase: pspA_3 (TVTCOM_21150).
Prephenate => Phenylpyruvate. Prephenate <=> Phenylpyruvate + H2O + CO2 (R01373, EC 4.2.1.51). Catalysed by chorismate mutase / prephenate dehydratase: pheA.
Phenylpyruvate => L-Phenylalanine. L-Phenylalanine + 2-Oxoglutarate <=> Phenylpyruvate + L-Glutamate (R00694, EC 2.6.1.1, 2.6.1.9). Catalysed by histidinol-phosphate aminotransferase: hisC_1; aspartate aminotransferase: dapX_1.
Isocitrate => 2-Oxoglutarate. Isocitrate + NAD+ <=> 2-Oxoglutarate + CO2 + NADH + H+ (R00709, EC 1.1.1.41). Catalysed by isocitrate dehydrogenase (NAD+): icd (TVTCOM_20280).
L-Arogenate => L-Phenylalanine. L-Arogenate <=> L-Phenylalanine + H2O + CO2 (R00691, EC 4.2.1.51). Catalysed by chorismate mutase / prephenate dehydratase: pheA.
D-Ribose 5-phosphate => 5-Phospho-alpha-D-ribose 1-diphosphate. ATP + D-Ribose 5-phosphate <=> AMP + 5-Phospho-alpha-D-ribose 1-diphosphate (R01049, EC 2.7.6.1). Catalysed by ribose-phosphate pyrophosphokinase: prs (TVTCOM_02070).
Pyruvate => Oxaloacetate. ATP + Pyruvate + HCO3- <=> ADP + Orthophosphate + Oxaloacetate (R00344, EC 6.4.1.1). Catalysed by pyruvate carboxylase: pycA (TVTCOM_00860).
alpha-Isopropylmalate => (2R,3S)-3-Isopropylmalate. (2R,3S)-3-Isopropylmalate <=> alpha-Isopropylmalate (R10170, EC 4.2.1.33). Catalysed by 3-isopropylmalate/(R)-2-methylmalate dehydratase large subunit: dmdA; 3-isopropylmalate/(R)-2-methylmalate dehydratase small subunit: dmdB.
(2R,3S)-3-Isopropylmalate => 4-Methyl-2-oxopentanoate. (2R,3S)-3-Isopropylmalate + NAD+ <=> 4-Methyl-2-oxopentanoate + CO2 + NADH + H+ (R10052, EC 1.1.1.85). Catalysed by 3-isopropylmalate dehydrogenase: leuB_2.
L-Aspartate <=> Oxaloacetate. L-Aspartate + 2-Oxoglutarate <=> Oxaloacetate + L-Glutamate (R00355, EC 2.6.1.1). Catalysed by aspartate aminotransferase: dapX_1.
L-Aspartate => L-Alanine. L-Aspartate <=> L-Alanine + CO2 (R00397, EC 4.1.1.12). Catalysed by aspartate 4-decarboxylase: asD (TVTCOM_26410).
L-Aspartate => L-Asparagine. ATP + L-Aspartate + Ammonia <=> AMP + Diphosphate + L-Asparagine (R00483, EC 6.3.1.1). Catalysed by aspartate--ammonia ligase: asnA (TVTCOM_30020).
L-Aspartate => L-Asparagine. ATP + L-Aspartate + L-Glutamine + H2O <=> AMP + Diphosphate + L-Asparagine + L-Glutamate (R00578, EC 6.3.5.4). Catalysed by asparagine synthase (glutamine-hydrolysing): asnO (TVTCOM_06510).
L-Glutamine => L-Glutamate. 2 L-Glutamate + NADP+ <=> L-Glutamine + 2-Oxoglutarate + NADPH + H+ (R00114, EC 1.4.1.13). Catalysed by glutamate synthase (NADPH) small chain: gltD_1 (TVTCOM_33690).
L-Threonine <=> Glycine. L-Threonine <=> Glycine + Acetaldehyde (R00751, EC 4.1.2.48). Catalysed by threonine aldolase: ltaE (TVTCOM_21230).
Glycine <=> L-Serine. 5,10-Methylenetetrahydrofolate + Glycine + H2O <=> Tetrahydrofolate + L-Serine (R00945, EC 2.1.2.1). Catalysed by glycine hydroxymethyltransferase: glyA_1 (TVTCOM_05650), glyA_2 (TVTCOM_15350), glyA_3 (TVTCOM_30050).
L-Serine => Pyruvate. L-Serine <=> Pyruvate + Ammonia (R00220, EC 4.3.1.19). Catalysed by threonine dehydratase: tdcB_1, tdcB_2.
(S)-1-Pyrroline-5-carboxylate => L-Proline. L-Proline + NAD+ <=> (S)-1-Pyrroline-5-carboxylate + NADH + H+ (R01248, EC 1.5.1.2). Catalysed by pyrroline-5-carboxylate reductase: proC_1, proC_2.
O-Phospho-L-serine => L-Cysteine. O-Phospho-L-serine + Hydrogen sulfide <=> L-Cysteine + Orthophosphate (R07274, EC 2.5.1.47). Catalysed by cysteine synthase: cysK.
L-Leucine <=> 4-Methyl-2-oxopentanoate. L-Leucine + 2-Oxoglutarate <=> 4-Methyl-2-oxopentanoate + L-Glutamate (R01090, EC 2.6.1.42). Catalysed by branched-chain amino acid aminotransferase: ilvE.

Name of this pathway: Biosynthesis of amino acids - Terrisporobacter vanillatitrophus
KEGG pathway tvt01230
Class: Pathway map

Modules complete in this genome:
Lysine biosynthesis, DAP aminotransferase pathway, aspartate => lysine (M00527)
Cysteine biosynthesis, serine => cysteine (M00021)
Glycolysis, core module involving three-carbon compounds (M00002)
PRPP biosynthesis, ribose-5P => PRPP (M00005)
Pentose phosphate pathway, non-oxidative phase, fructose-6P => ribose-5P (M00007)
Threonine biosynthesis, aspartate => homoserine => threonine (M00018)
Isoleucine biosynthesis, threonine => 2-oxobutanoate => isoleucine (M00570)
Arginine biosynthesis, ornithine => arginine (M00844)
